One subsystem of SRR9274730.asm1 (Gibbons-Lab/2021_microbiome_course_data), a genome-scale metabolic model of an organism or community that the file does not name: 124 reactions and 105 genes.
The model file names no subsystems; reactions are grouped by the subsystem or pathway that their identifiers have in BiGG, VMH, KEGG or MetaCyc, so a group may be only a fragment of its pathway.

1. 4-amino-4-deoxychorismate synthase, EC 2.6.1.85
   Chorismate + L-Glutamine -> 4-amino-4-deoxychorismate + L-Glutamate  (cytosol)
   Genes: k141_105_39 or k141_43_5 or k141_43_6 or (k141_105_39 and k141_43_6) or (k141_43_5 and k141_43_6)

2. 4-aminobenzoate synthase, EC 4.1.3.38
   4-amino-4-deoxychorismate -> 4-Aminobenzoate + H+ + Pyruvate  (cytosol)
   Genes: k141_105_39 or k141_43_6

3. Dihydropteroate synthase, EC 2.5.1.15
   4-Aminobenzoate + 6-hydroxymethyl-dihydropterin pyrophosphate -> Dihydropteroate + Diphosphate  (cytosol)
   Genes: k141_17_52

4. Dihydrofolate synthase, EC 6.3.2.12, 6.3.2.17
   ATP + Dihydropteroate + L-Glutamate -> ADP + 7,8-Dihydrofolate + H+ + Phosphate  (cytosol)
   Genes: k141_105_135

5. Dihydrofolate reductase, EC 1.5.1.3
   7,8-Dihydrofolate + H+ + Nicotinamide adenine dinucleotide phosphate - reduced <-> Nicotinamide adenine dinucleotide phosphate + 5,6,7,8-Tetrahydrofolate  (cytosol)
   Genes: k141_77_34 or k141_84_56 or k141_84_57

6. 1-deoxy-D-xylulose 5-phosphate synthase, EC 2.2.1.7
   Glyceraldehyde 3-phosphate + H+ + Pyruvate -> CO2 + 1-deoxy-D-xylulose 5-phosphate  (cytosol)
   Genes: k141_111_5 or k141_129_58

7. 1-deoxy-D-xylulose reductoisomerase, EC 1.1.1.267
   1-deoxy-D-xylulose 5-phosphate + H+ + Nicotinamide adenine dinucleotide phosphate - reduced -> 2-C-methyl-D-erythritol 4-phosphate + Nicotinamide adenine dinucleotide phosphate  (cytosol)
   Genes: k141_109_41

8. 2-C-methyl-D-erythritol 4-phosphate cytidylyltransferase, EC 2.7.7.60
   2-C-methyl-D-erythritol 4-phosphate + CTP + H+ -> 4-(cytidine 5'-diphospho)-2-C-methyl-D-erythritol + Diphosphate  (cytosol)
   Genes: k141_109_54 or k141_17_15 or k141_23_29

9. 4-(cytidine 5'-diphospho)-2-C-methyl-D-erythritol kinase, EC 2.7.1.148
   4-(cytidine 5'-diphospho)-2-C-methyl-D-erythritol + ATP -> 2-phospho-4-(cytidine 5'-diphospho)-2-C-methyl-D-erythritol + ADP + H+  (cytosol)
   Genes: k141_61_85

10. 2-C-methyl-D-erythritol 2,4-cyclodiphosphate synthase, EC 4.6.1.12
   2-phospho-4-(cytidine 5'-diphospho)-2-C-methyl-D-erythritol -> 2-C-methyl-D-erythritol 2,4-cyclodiphosphate + CMP  (cytosol)
   Genes: k141_109_54

11. 2C-methyl-D-erythritol 2,4 cyclodiphosphate dehydratase
   2-C-methyl-D-erythritol 2,4-cyclodiphosphate + Nicotinamide adenine dinucleotide - reduced -> 1-hydroxy-2-methyl-2-(E)-butenyl 4-diphosphate + H2O + Nicotinamide adenine dinucleotide  (cytosol)
   Genes: k141_54_31

12. 1-hydroxy-2-methyl-2-(E)-butenyl 4-diphosphate reductase (dmpp), EC 1.17.1.2
   1-hydroxy-2-methyl-2-(E)-butenyl 4-diphosphate + H+ + Nicotinamide adenine dinucleotide - reduced -> Dimethylallyl diphosphate + H2O + Nicotinamide adenine dinucleotide  (cytosol)
   Genes: k141_123_27 or k141_84_70

13. Dimethylallyltranstransferase, EC 2.5.1.1
   Dimethylallyl diphosphate + Isopentenyl diphosphate -> Geranyl diphosphate + Diphosphate  (cytosol)
   Genes: k141_151_107 or k141_84_67

14. Geranyltranstransferase, EC 2.5.1.10
   Geranyl diphosphate + Isopentenyl diphosphate -> Farnesyl diphosphate + Diphosphate  (cytosol)
   Genes: k141_151_107 or k141_15_79 or k141_84_67

15. Octaprenyl pyrophosphate synthase, EC 2.5.1.90
   Farnesyl diphosphate + 5 Isopentenyl diphosphate -> All-trans-Octaprenyl diphosphate + 5 Diphosphate  (cytosol)
   Genes: k141_151_107

16. 1,4-dihydroxy-2-naphthoate octaprenyltransferase
   1,4-Dihydroxy-2-naphthoate + All-trans-Octaprenyl diphosphate -> 2-Demethylmenaquinone 8 + CO2 + H+ + Diphosphate  (cytosol)

17. Undecaprenyl diphosphate synthase, EC 2.5.1.31
   Farnesyl diphosphate + 8 Isopentenyl diphosphate + H+ -> 8 Diphosphate + Undecaprenyl diphosphate  (cytosol)
   Genes: k141_15_79 or (k141_151_107 and k141_15_79)

18. 1-hydroxy-2-methyl-2-(E)-butenyl 4-diphosphate reductase (ipdp), EC 1.17.1.2
   1-hydroxy-2-methyl-2-(E)-butenyl 4-diphosphate + H+ + Nicotinamide adenine dinucleotide - reduced -> H2O + Isopentenyl diphosphate + Nicotinamide adenine dinucleotide  (cytosol)
   Genes: k141_123_27

19. Pyridoxine 5'-phosphate synthase
   1-deoxy-D-xylulose 5-phosphate + Nicotinamide adenine dinucleotide + O-Phospho-4-hydroxy-L-threonine -> CO2 + 2 H2O + H+ + Nicotinamide adenine dinucleotide - reduced + Pyridoxine 5'-phosphate + Phosphate  (cytosol)
   Genes: k141_123_10 or k141_17_20 or (k141_123_10 and k141_17_20)

20. Pyridoxine 5'-phosphate oxidase, EC 1.4.3.5
   O2 + Pyridoxine 5'-phosphate -> Hydrogen peroxide + Pyridoxal 5'-phosphate  (cytosol)
   Genes: k141_109_12

21. D-alanine transaminase
   D-Alanine + Pyridoxal 5'-phosphate -> Pyridoxamine 5'-phosphate + Pyruvate  (cytosol)
   Genes: k141_61_36 or k141_90_6

22. Pyridoxamine 5'-phosphate oxidase, EC 1.4.3.5
   H2O + O2 + Pyridoxamine 5'-phosphate -> Hydrogen peroxide + Ammonium + Pyridoxal 5'-phosphate  (cytosol)
   Genes: k141_109_12

23. Alanine transaminase
   L-Alanine + Pyridoxal 5'-phosphate -> Pyridoxamine 5'-phosphate + Pyruvate  (cytosol)
   Genes: k141_61_36 or k141_90_6

24. Pyridoxal 5-phosphate phosphatase, EC 3.1.3.74
   H2O + Pyridoxal 5'-phosphate -> Phosphate + Pyridoxal  (cytosol)
   Genes: k141_42_5

25. Pyridoxal 5-phosphate synthase, EC 4.3.3.6
   Glyceraldehyde 3-phosphate + L-Glutamine + D-Ribulose 5-phosphate <-> L-Glutamate + 3 H2O + H+ + Phosphate + Pyridoxal 5'-phosphate  (cytosol)

26. Glutamyl-tRNA synthetase, EC 6.1.1.17, 6.1.1.24
   ATP + L-Glutamate + TRNA (Glu) -> AMP + L-Glutamyl-tRNA(Glu) + Diphosphate  (cytosol)
   Genes: k141_47_30 or k141_52_104

27. Glutamyl-tRNA reductase, EC 1.2.1.70
   L-Glutamyl-tRNA(Glu) + H+ + Nicotinamide adenine dinucleotide phosphate - reduced -> L-Glutamate 1-semialdehyde + Nicotinamide adenine dinucleotide phosphate + TRNA (Glu)  (cytosol)

28. Glutamate-1-semialdehyde aminotransferase, EC 5.4.3.8
   L-Glutamate 1-semialdehyde <-> 5-Amino-4-oxopentanoate  (cytosol)

29. Porphobilinogen synthase, EC 4.2.1.24
   2 5-Amino-4-oxopentanoate -> 2 H2O + H+ + Porphobilinogen  (cytosol)

30. O-Phospho-4-hydroxy-L-threonine:2-oxoglutarate aminotransferase, EC 2.6.1.52
   L-Glutamate + 2-Oxo-3-hydroxy-4-phosphobutanoate <-> 2-Oxoglutarate + O-Phospho-4-hydroxy-L-threonine  (cytosol)
   Genes: k141_42_12

31. 2-oxoglutarate decarboxylase, EC 4.1.1.71
   2-Oxoglutarate + H+ + Thiamine diphosphate -> CO2 + Succinate semialdehyde-thiamin diphosphate anion  (cytosol)
   Genes: k141_34_35

32. 2-succinyl-6-hydroxy-2,4-cyclohexadiene 1-carboxylate synthase
   Isochorismate + Succinate semialdehyde-thiamin diphosphate anion -> 2-Succinyl-6-hydroxy-2,4-cyclohexadiene-1-carboxylate + Pyruvate + Thiamine diphosphate  (cytosol)
   Genes: k141_34_35

33. O-succinylbenzoate-CoA synthase, EC 4.2.1.113
   2-Succinyl-6-hydroxy-2,4-cyclohexadiene-1-carboxylate -> H2O + O-Succinylbenzoate  (cytosol)

34. O-succinylbenzoate-CoA ligase, EC 6.2.1.26
   ATP + Coenzyme A + O-Succinylbenzoate -> AMP + Diphosphate + O-Succinylbenzoyl-CoA  (cytosol)
   Genes: k141_2_97

35. 1,4-dihydroxy-2-napthoyl-CoA synthase
   H+ + O-Succinylbenzoyl-CoA -> 1,4-dihydroxy-2-napthoyl-CoA + H2O  (cytosol)
   Genes: k141_34_36

36. 1,4-dihydroxy-2-napthoyl-CoA thioesterase
   1,4-dihydroxy-2-napthoyl-CoA + H2O -> Coenzyme A + 1,4-Dihydroxy-2-naphthoate + H+  (cytosol)

37. Naphthoate synthase, EC 4.1.3.36
   O-Succinylbenzoyl-CoA -> Coenzyme A + 1,4-Dihydroxy-2-naphthoate  (cytosol)
   Genes: k141_34_36

38. Thiamin pyrophosphatase, EC 3.6.1.-, 3.6.1.15
   H2O + Thiamine diphosphate -> H+ + Phosphate + Thiamin monophosphate  (cytosol)
   Genes: k141_151_44

39. Thiamine-phosphate kinase, EC 2.7.4.16
   ATP + Thiamin monophosphate -> ADP + Thiamine diphosphate  (cytosol)
   Genes: k141_47_59

40. 2-succinyl-5-enolpyruvyl-6-hydroxy-3-cyclohexene-1-carboxylate synthase, EC 2.2.1.9
   2-Oxoglutarate + H+ + Isochorismate -> 2-succinyl-5-enolpyruvyl-6-hydroxy-3-cyclohexene-1-carboxylate + CO2  (cytosol)
   Genes: k141_34_35

41. 2-succinyl-6-hydroxy-2,4-cyclohexadiene 1-carboxylate synthase, EC 4.2.99.20
   2-succinyl-5-enolpyruvyl-6-hydroxy-3-cyclohexene-1-carboxylate -> 2-Succinyl-6-hydroxy-2,4-cyclohexadiene-1-carboxylate + Pyruvate  (cytosol)
   Genes: k141_34_35

42. 4-Hydroxy-L-threonine synthase, EC 4.2.3.1
   H2O + O-Phospho-4-hydroxy-L-threonine -> 4-Hydroxy-L-threonine + Phosphate  (cytosol)
   Genes: k141_73_3

43. 4-Hydroxy-L-threonine kinase, EC 2.7.1
   4-Hydroxy-L-threonine + ATP -> ADP + H+ + O-Phospho-4-hydroxy-L-threonine  (cytosol)

44. Pyridoxine 5-phosphate phosphatase, EC 3.1.3.74
   H2O + Pyridoxine 5'-phosphate -> Phosphate + Pyridoxine  (cytosol)
   Genes: k141_42_5

45. Pyridoxine kinase, EC 2.7.1.35
   ATP + Pyridoxine -> ADP + H+ + Pyridoxine 5'-phosphate  (cytosol)
   Genes: k141_15_74

46. Thiazole phosphate synthesis
   ATP + L-Cysteine + 1-deoxy-D-xylulose 5-phosphate + L-Tyrosine -> 4-Hydroxy-benzyl alcohol + 4-Methyl-5-(2-phosphoethyl)-thiazole + L-Alanine + AMP + CO2 + H2O + H+ + Diphosphate  (cytosol)
   Genes: k141_120_11 or k141_120_6 or k141_3_17 or k141_53_3 or (k141_120_11 and k141_3_17) or (k141_120_10 and k141_120_11 and k141_120_6) or (k141_120_10 and k141_120_11 and k141_120_4 and k141_120_6) or (k141_120_10 and k141_120_11 and k141_120_6 and k141_3_17)

47. Thiamine-phosphate diphosphorylase, EC 2.5.1.3
   2-Methyl-4-amino-5-hydroxymethylpyrimidine diphosphate + 4-Methyl-5-(2-phosphoethyl)-thiazole + H+ -> Diphosphate + Thiamin monophosphate  (cytosol)
   Genes: k141_120_5 or k141_52_151

48. 8-amino-7-oxononanoate synthase, EC 2.3.1.47
   L-Alanine + H+ + Pimeloyl-CoA <-> 8-Amino-7-oxononanoate + CO2 + Coenzyme A  (cytosol)
   Genes: k141_12_12 or k141_2_38 or k141_55_25

49. Adenosylmethionine-8-amino-7-oxononanoate transaminase, EC 2.6.1.62
   8-Amino-7-oxononanoate + S-Adenosyl-L-methionine <-> S-Adenosyl-4-methylthio-2-oxobutanoate + 7,8-Diaminononanoate  (cytosol)
   Genes: k141_2_39

50. Dethiobiotin synthase, EC 6.3.3.3
   ATP + CO2 + 7,8-Diaminononanoate -> ADP + Dethiobiotin + 3 H+ + Phosphate  (cytosol)
   Genes: k141_2_35

51. Biotin synthase (ala-L producing)
   L-Cysteine + Dethiobiotin <-> L-Alanine + Biotin + 2 H+  (cytosol)
   Genes: k141_2_40

52. Biotin synthase, EC 2.8.1.6
   Dethiobiotin + 2 Sulfur <-> Biotin + Hydrogen sulfide  (cytosol)
   Genes: k141_2_40 or k141_53_4

53. Biotin synthase, EC 2.8.1.6
   S-Adenosyl-L-methionine + Dethiobiotin + Sulfur -> Biotin + 5'-Deoxyadenosine + H+ + L-Methionine  (cytosol)
   Genes: k141_2_40

54. 5'-deoxyadenosine nuclosidase
   5'-Deoxyadenosine + H2O -> 5'-deoxyribose + Adenine  (cytosol)
   Genes: k141_15_51

55. DTBTST
   2 S-Adenosyl-L-methionine + Dethiobiotin + Sulfur -> Biotin + 2 5'-Deoxyadenosine + 2 L-Methionine  (cytosol)
   Genes: k141_2_40

56. Adenosyl cobinamide kinase, EC 2.7.1.156
   Adenosyl cobinamide + ATP -> Adenosyl cobinamide phosphate + ADP + H+  (cytosol)
   Genes: k141_55_10

57. S-adenosylmethione:2-demthylmenaquinole methyltransferase (menaquinone 8), EC 2.1.1.163
   2-Demethylmenaquinol 8 + S-Adenosyl-L-methionine -> S-Adenosyl-L-homocysteine + H+ + Menaquinol 8  (cytosol)
   Genes: k141_123_68

58. 4-amino-2-methyl-5-phosphomethylpyrimidine synthetase
   5-amino-1-(5-phospho-D-ribosyl)imidazole + H2O + Nicotinamide adenine dinucleotide -> 4-Amino-2-methyl-5-phosphomethylpyrimidine + 2 Formate + 3 H+ + Nicotinamide adenine dinucleotide - reduced  (cytosol)
   Genes: k141_120_7

59. Phosphomethylpyrimidine kinase, EC 2.7.4.7
   4-Amino-2-methyl-5-phosphomethylpyrimidine + ATP -> 2-Methyl-4-amino-5-hydroxymethylpyrimidine diphosphate + ADP  (cytosol)
   Genes: k141_15_74 or k141_52_151

60. Aspartate 1-decarboxylase, EC 4.1.1.11, 4.1.1.15
   L-Aspartate + H+ -> Beta-Alanine + CO2  (cytosol)
   Genes: k141_19_17 or k141_52_54

61. Pantothenate synthase, EC 6.3.2.1
   Beta-Alanine + ATP + (R)-Pantoate -> AMP + H+ + (R)-Pantothenate + Diphosphate  (cytosol)
   Genes: k141_19_16

62. L-aspartate oxidase
   L-Aspartate + Ubiquinone-8 -> H+ + Iminoaspartate + Ubiquinol-8  (cytosol)
   Genes: k141_151_15

63. Quinolinate synthase, EC 2.5.1.72
   Dihydroxyacetone phosphate + Iminoaspartate -> 2 H2O + Phosphate + Quinolinate  (cytosol)
   Genes: k141_151_42

64. Nicotinate-nucleotide diphosphorylase (carboxylating), EC 2.4.2.19
   2 H+ + 5-Phospho-alpha-D-ribose 1-diphosphate + Quinolinate -> CO2 + Nicotinate D-ribonucleotide + Diphosphate  (cytosol)
   Genes: k141_34_87

65. L-aspartate oxidase
   L-Aspartate + Menaquinone 8 -> H+ + Iminoaspartate + Menaquinol 8  (cytosol)
   Genes: k141_151_15

66. L-aspartate oxidase, EC 1.5.99
   L-Aspartate + Fumarate -> H+ + Iminoaspartate + Succinate  (cytosol)
   Genes: k141_151_15

67. L-aspartate oxidase, EC 1.4.3.16
   L-Aspartate + O2 -> Hydrogen peroxide + H+ + Iminoaspartate  (cytosol)
   Genes: k141_151_15

68. 6-carboxyhexanoate-CoA ligase, EC 6.2.1.14
   ATP + Coenzyme A + Pimelate -> AMP + Pimeloyl-CoA + Diphosphate  (cytosol)

69. 3,4-Dihydroxy-2-butanone-4-phosphate synthase, EC 4.1.99.12
   D-Ribulose 5-phosphate -> 3,4-dihydroxy-2-butanone 4-phosphate + Formate  (cytosol)
   Genes: k141_58_15 or k141_77_19

70. Riboflavin synthase, EC 2.5.1.78, 2.5.1.9
   4-(1-D-Ribitylamino)-5-aminouracil + 3,4-dihydroxy-2-butanone 4-phosphate -> 6,7-Dimethyl-8-(1-D-ribityl)lumazine + 2 H2O + Phosphate  (cytosol)
   Genes: k141_2_95 or k141_70_86 or (k141_2_95 and k141_70_86)

71. Riboflavin synthase, EC 2.5.1.9
   2 6,7-Dimethyl-8-(1-D-ribityl)lumazine -> 4-(1-D-Ribitylamino)-5-aminouracil + Riboflavin C17H20N4O6  (cytosol)
   Genes: k141_2_95 or k141_70_86 or (k141_2_95 and k141_70_86)

72. Riboflavin kinase, EC 2.7.1.26
   ATP + Riboflavin C17H20N4O6 -> ADP + FMN C17H19N4O9P + H+  (cytosol)
   Genes: k141_92_3

73. FMN adenylyltransferase, EC 2.7.7.2
   ATP + FMN C17H19N4O9P + H+ -> Flavin adenine dinucleotide oxidized + Diphosphate  (cytosol)
   Genes: k141_92_3

74. FMN reductase, EC 1.5.1.-, 1.5.1.38, 1.5.1.39
   FMN C17H19N4O9P + H+ + Nicotinamide adenine dinucleotide phosphate - reduced -> Reduced FMN + Nicotinamide adenine dinucleotide phosphate  (cytosol)

75. 2,3-dihydroxybenzoylserine hydrolase
   2,3-dihydroxybenzoylserine + H2O -> 2,3-Dihydroxybenzoate + L-Serine  (cytosol)

76. 2,3-dihydro-2,3-dihydroxybenzoate dehydrogenase, EC 1.3.1.28
   2,3-Dihydro-2,3-dihydroxybenzoate + Nicotinamide adenine dinucleotide <-> 2,3-Dihydroxybenzoate + H+ + Nicotinamide adenine dinucleotide - reduced  (cytosol)
   Genes: k141_77_34

77. 1-Deoxy-D-xylulose kinase, EC 2.7.1
   ATP + 1-deoxy-D-xylulose -> ADP + 1-deoxy-D-xylulose 5-phosphate + H+  (cytosol)
   Genes: k141_52_117

78. Erythrose 4-phosphate dehydrogenase, EC 1.2.1.72
   D-Erythrose 4-phosphate + H2O + Nicotinamide adenine dinucleotide <-> 4-Phospho-D-erythronate + 2 H+ + Nicotinamide adenine dinucleotide - reduced  (cytosol)
   Genes: k141_4_48

79. Erythronate 4-phosphate (4per) dehydrogenase, EC 1.1.1.290
   4-Phospho-D-erythronate + Nicotinamide adenine dinucleotide <-> H+ + Nicotinamide adenine dinucleotide - reduced + 2-Oxo-3-hydroxy-4-phosphobutanoate  (cytosol)
   Genes: k141_11_20 or k141_133_34

80. GDP diphosphokinase, EC 2.7.6.5
   ATP + GDP -> AMP + H+ + Guanosine 3',5'-bis(diphosphate)  (cytosol)
   Genes: k141_2_53 or k141_74_17

81. Guanosine-3',5'-bis(diphosphate) 3'-diphosphatase, EC 3.1.7.2
   H2O + Guanosine 3',5'-bis(diphosphate) -> GDP + Diphosphate  (cytosol)
   Genes: k141_123_35 or k141_74_17

82. Glutathione oxidoreductase, EC 1.8.1.7
   Oxidized glutathione + H+ + Nicotinamide adenine dinucleotide phosphate - reduced <-> 2 Reduced glutathione + Nicotinamide adenine dinucleotide phosphate  (cytosol)
   Genes: k141_34_30

83. Glutathione hydralase (periplasmic), EC 3.4.19.13
   Reduced glutathione + H2O -> Cys Gly + L-Glutamate  (periplasm)

84. GTP cyclohydrolase I, EC 3.5.4.16
   GTP + H2O -> 2-Amino-4-hydroxy-6-(erythro-1,2,3-trihydroxypropyl)dihydropteridine triphosphate + Formate + H+  (cytosol)
   Genes: k141_17_7

85. Dihydroneopterin triphosphate pyrophosphatase, EC 3.6.1.67
   2-Amino-4-hydroxy-6-(erythro-1,2,3-trihydroxypropyl)dihydropteridine triphosphate + H2O -> Dihydroneopterin monophosphate + H+ + Diphosphate  (cytosol)
   Genes: k141_122_14 or k141_141_13 or k141_19_20 or k141_64_4 or k141_68_9

86. Dihydroneopterin monophosphate dephosphorylase, EC 3.6.1.-
   Dihydroneopterin monophosphate + H2O -> Dihydroneopterin + Phosphate  (cytosol)
   Genes: k141_122_14 or k141_21_25 or k141_64_4 or k141_68_9

87. Dihydroneopterin aldolase reversible, EC 4.1.2.25
   Dihydroneopterin <-> 6-hydroxymethyl dihydropterin + Glycolaldehyde  (cytosol)
   Genes: k141_21_37 or k141_61_28

88. 6-hydroxymethyl-dihydropterin pyrophosphokinase, EC 2.7.6.3
   6-hydroxymethyl dihydropterin + ATP -> 6-hydroxymethyl-dihydropterin pyrophosphate + AMP + H+  (cytosol)
   Genes: k141_151_72 or k141_17_52

89. GTP cyclohydrolase II (25drapp), EC 3.5.4.25
   GTP + 3 H2O -> 2,5-Diamino-6-(ribosylamino)-4-(3H)-pyrimidinone 5'-phosphate + Formate + 2 H+ + Diphosphate  (cytosol)
   Genes: k141_58_15

90. Diaminohydroxyphosphoribosylaminopryrimidine deaminase (25drapp), EC 3.5.4.26
   2,5-Diamino-6-(ribosylamino)-4-(3H)-pyrimidinone 5'-phosphate + H2O + H+ -> 5-Amino-6-(5'-phosphoribosylamino)uracil + Ammonium  (cytosol)
   Genes: k141_15_81

91. 5-amino-6-(5-phosphoribosylamino)uracil reductase, EC 1.1.1.193
   5-Amino-6-(5'-phosphoribosylamino)uracil + H+ + Nicotinamide adenine dinucleotide phosphate - reduced -> 5-Amino-6-(5'-phosphoribitylamino)uracil + Nicotinamide adenine dinucleotide phosphate  (cytosol)
   Genes: k141_15_81

92. Pyrimidine phosphatase, EC 3.1.3.-, 3.1.3.104
   5-Amino-6-(5'-phosphoribitylamino)uracil + H2O -> 4-(1-D-Ribitylamino)-5-aminouracil + Phosphate  (cytosol)
   Genes: k141_146_19 or (k141_2_95 and k141_70_86)

93. GTP diphosphokinase, EC 2.7.6.5
   ATP + GTP -> AMP + Guanosine 3'-diphosphate 5'-triphosphate + H+  (cytosol)
   Genes: k141_2_53 or k141_74_17

94. Guanosine 3'-diphosphate 5'-triphosphate 3'-diphosphatase, EC 3.1.7.2
   Guanosine 3'-diphosphate 5'-triphosphate + H2O -> GTP + Diphosphate  (cytosol)
   Genes: k141_123_35 or k141_74_17

95. Hydroxyethylthiazole kinase, EC 2.7.1.50
   4-Methyl-5-(2-hydroxyethyl)-thiazole + ATP -> 4-Methyl-5-(2-phosphoethyl)-thiazole + ADP + H+  (cytosol)
   Genes: k141_120_5 or k141_17_16 or k141_53_3

96. Hydroxymethylpyrimidine kinase (ATP), EC 2.7.1.49
   4-Amino-5-hydroxymethyl-2-methylpyrimidine + ATP -> 4-Amino-2-methyl-5-phosphomethylpyrimidine + ADP + H+  (cytosol)
   Genes: k141_52_151

97. Isochorismate synthase, EC 5.4.4.2
   Chorismate <-> Isochorismate  (cytosol)
   Genes: k141_34_34 or k141_34_35

98. Isochorismatase, EC 3.3.2.1
   H2O + Isochorismate -> 2,3-Dihydro-2,3-dihydroxybenzoate + Pyruvate  (cytosol)

99. 3-methyl-2-oxobutanoate hydroxymethyltransferase, EC 2.1.2.11
   3-Methyl-2-oxobutanoate + H2O + 5,10-Methylenetetrahydrofolate -> 2-Dehydropantoate + 5,6,7,8-Tetrahydrofolate  (cytosol)
   Genes: k141_2_70

100. 2-dehydropantoate 2-reductase, EC 1.1.1.169
   2-Dehydropantoate + H+ + Nicotinamide adenine dinucleotide phosphate - reduced -> Nicotinamide adenine dinucleotide phosphate + (R)-Pantoate  (cytosol)
   Genes: k141_123_52

101. NAD diphosphatase, EC 3.6.1.22, 3.6.1.9
   H2O + Nicotinamide adenine dinucleotide -> AMP + 2 H+ + NMN  (cytosol)
   Genes: k141_19_20 or k141_61_2

102. Nicotinamide-nucleotide adenylyltransferase, EC 2.7.7.1, 2.7.7.18
   ATP + H+ + NMN -> Nicotinamide adenine dinucleotide + Diphosphate  (cytosol)
   Genes: k141_109_50

103. Nicotinamide-nucleotide amidase, EC 3.5.1.42
   H2O + NMN -> Ammonium + Nicotinate D-ribonucleotide  (cytosol)
   Genes: k141_148_29

104. NAD kinase, EC 2.7.1.23
   ATP + Nicotinamide adenine dinucleotide -> ADP + H+ + Nicotinamide adenine dinucleotide phosphate  (cytosol)
   Genes: k141_17_21

105. NAD synthase (nh3), EC 6.3.1.5, 6.3.5.1
   ATP + Deamino-NAD+ + Ammonium -> AMP + H+ + Nicotinamide adenine dinucleotide + Diphosphate  (cytosol)
   Genes: k141_105_187

106. Phosphopantothenate-cysteine ligase, EC 6.3.2.5
   D-4'-Phosphopantothenate + CTP + L-Cysteine -> N-((R)-4-Phosphopantothenoyl)-L-cysteine + CMP + H+ + Diphosphate  (cytosol)
   Genes: k141_19_7

107. Phosphopantothenoylcysteine decarboxylase, EC 4.1.1.36
   N-((R)-4-Phosphopantothenoyl)-L-cysteine + H+ -> CO2 + Pantetheine 4'-phosphate  (cytosol)
   Genes: k141_19_7

108. Pantetheine-phosphate adenylyltransferase, EC 2.7.7.3
   ATP + H+ + Pantetheine 4'-phosphate -> Dephospho-CoA + Diphosphate  (cytosol)
   Genes: k141_151_130

109. Dephospho-CoA kinase, EC 2.7.1.24
   ATP + Dephospho-CoA -> ADP + Coenzyme A + H+  (cytosol)
   Genes: k141_119_16

110. Pyridoxamine kinase, EC 2.7.1.35
   ATP + Pyridoxamine -> ADP + H+ + Pyridoxamine 5'-phosphate  (cytosol)
   Genes: k141_15_74

111. Ribosylnicotinamide kinase, EC 2.7.1.22
   ATP + N Ribosylnicotinamide -> ADP + H+ + NMN  (cytosol)

112. L threonine phosphate decarboxylase, EC 4.1.1.81
   H+ + L-Threonine O-3-phosphate -> D-1-Aminopropan-2-ol O-phosphate + CO2  (cytosol)
   Genes: k141_111_20 or k141_52_87

113. Tyrosine lyase, EC 4.1.99.19
   S-Adenosyl-L-methionine + Nicotinamide adenine dinucleotide phosphate - reduced + L-Tyrosine -> P-Cresol + 5'-Deoxyadenosine + Dehydroglycine + H+ + L-Methionine + Nicotinamide adenine dinucleotide phosphate  (cytosol)
   Genes: k141_120_6

114. Uroporphyrinogen-III synthase, EC 4.2.1.75
   Hydroxymethylbilane -> H2O + Uroporphyrinogen III  (cytosol)
   Genes: k141_124_9

115. Uroporphyrinogen methyltransferase, EC 2.1.1.107
   2 S-Adenosyl-L-methionine + Uroporphyrinogen III -> 2 S-Adenosyl-L-homocysteine + Dihydrosirohydrochlorin + H+  (cytosol)
   Genes: k141_124_9

116. Sirohydrochlorin dehydrogenase (NAD), EC 1.3.1.76
   Dihydrosirohydrochlorin + Nicotinamide adenine dinucleotide -> H+ + Nicotinamide adenine dinucleotide - reduced + Sirohydrochlorin  (cytosol)
   Genes: k141_124_9

117. Sirohydrochlorin ferrochelatase, EC 4.99.1.4
   Fe2+ + Sirohydrochlorin -> 3 H+ + Siroheme  (cytosol)
   Genes: k141_124_9

118. Uroporphyrinogen decarboxylase (uroporphyrinogen III), EC 4.1.1.37
   4 H+ + Uroporphyrinogen III -> 4 CO2 + Coproporphyrinogen III  (cytosol)

119. Coproporphyrinogen oxidase (O2 required), EC 1.3.3.3
   Coproporphyrinogen III + 2 H+ + O2 -> 2 CO2 + 2 H2O + Protoporphyrinogen IX  (cytosol)
   Genes: k141_21_53

120. Protoporphyrinogen oxidase (aerobic), EC 1.3.3.4
   1.5 O2 + Protoporphyrinogen IX -> 3 H2O + Protoporphyrin  (cytosol)
   Genes: k141_15_82

121. Ferrochelatase, EC 4.99.1.1
   Fe2+ + Protoporphyrin -> 2 H+ + Protoheme  (cytosol)

122. Oxygen Independent coproporphyrinogen-III oxidase, EC 1.3.98.3, 1.3.99.22
   2 S-Adenosyl-L-methionine + Coproporphyrinogen III -> 2 CO2 + 2 5'-Deoxyadenosine + 2 L-Methionine + Protoporphyrinogen IX  (cytosol)
   Genes: k141_21_53

123. Iron-sulfur cluster damage (peroxide, spontaneous)
   2 [4Fe-4S] iron-sulfur cluster + Hydrogen peroxide + 2 H+ -> 2 [3Fe-4S] damaged iron-sulfur cluster + 2 Iron (Fe3+) + 2 H2O  (cytosol)
   Genes: none (spontaneous)

124. Iron-sulfur cluster repair
   [3Fe-4S] damaged iron-sulfur cluster + Fe2+ -> [4Fe-4S] iron-sulfur cluster  (cytosol)
   Genes: k141_25_13

Subsystem: Cofactor and Prosthetic Group Biosynthesis